Fatty Acid Degradation in Photobacterium damselae
Subsystem of 38293.0 (lanl/friendlyNets), a genome-scale metabolic model of Photobacterium damselae. It holds 12 reactions and 10 genes.
The model file names no subsystems; reactions are grouped by the subsystem or pathway that their identifiers have in BiGG, VMH, KEGG or MetaCyc, so a group may be only a fragment of its pathway.

reaction | equation | compartment | EC | gene rule | PMID
rxn02679_c0: Octanoyl-CoA:oxygen 2-oxidoreductase | Octanoyl-CoA + FAD + H+ <-> (2E)-Octenoyl-CoA + FADH2 | cytosol | 1.3.3.6, 1.3.99.-, 1.3.99.13 | WP_106142949.1 or WP_154139840.1 or WP_154139434.1 | -
rxn01451_c0: (S)-3-Hydroxybutanoyl-CoA:NAD+ oxidoreductase | (S)-3-Hydroxybutyryl-CoA + NAD <-> Acetoacetyl-CoA + NADH + H+ | cytosol | 1.1.1.211, 1.1.1.35 | WP_154140601.1 or WP_154139678.1 or WP_154140601.1 or WP_154139678.1 or WP_154139984.1 | -
rxn00178_c0: Acetyl-CoA:acetyl-CoA C-acetyltransferase | 2 Acetyl-CoA <-> CoA + Acetoacetyl-CoA | cytosol | 2.3.1.9 | WP_068945926.1 or WP_154140368.1 or WP_068945926.1 or WP_154140602.1 or WP_154139907.1 | -
rxn02720_c0: Lauroyl-CoA:(acceptor) 2,3-oxidoreductase | FAD + H+ + Lauroyl-CoA <-> (2E)-Dodecenoyl-CoA + FADH2 | cytosol | 1.3.3.6, 1.3.99.-, 1.3.99.13 | WP_106142949.1 or WP_154139840.1 | -
rxn03253_c0: Decanoyl-CoA:(acceptor) 2,3-oxidoreductase | Decanoyl-CoA + FAD + H+ <-> FADH2 + (2E)-Decenoyl-CoA | cytosol | 1.3.3.6, 1.3.99.-, 1.3.99.13 | WP_106142949.1 or WP_154139840.1 or WP_154139434.1 | -
rxn01802_c0: Glutaryl-CoA:(acceptor) 2,3-oxidoreductase (decarboxylating) | Glutaryl-CoA + FAD + H+ -> Crotonyl-CoA + CO2 + FADH2 | cytosol | 1.3.99.7 | WP_106142949.1 or WP_154139840.1 | -
rxn00872_c0: Butanoyl-CoA:oxygen 2-oxidoreductase | Crotonyl-CoA + FADH2 -> Butyryl-CoA + FAD + H+ | cytosol | 1.3.3.6, 1.3.8.1, 1.3.99.- | WP_106142949.1 or WP_154139840.1 | -
rxn02167_c0: (S)-3-Hydroxybutanoyl-CoA hydro-lyase | (S)-3-Hydroxybutyryl-CoA <-> H2O + Crotonyl-CoA | cytosol | 4.2.1.-, 4.2.1.17, 4.2.1.55 | WP_154140601.1 or WP_154139678.1 or WP_154139984.1 | -
rxn02803_c0: Tetradecanoyl-CoA:(acceptor) 2,3-oxidoreductase | FAD + H+ + Myristoyl-CoA <-> (2E)-Tetradecenoyl-CoA + FADH2 | cytosol | 1.3.3.6, 1.3.99.-, 1.3.99.13 | WP_106142949.1 or WP_154139840.1 or WP_154139434.1 | -
rxn02345_c0: (S)-3-Hydroxybutanoyl-CoA 3-epimerase | (S)-3-Hydroxybutyryl-CoA <-> (R)-3-Hydroxybutanoyl-CoA | cytosol | 5.1.2.3 | WP_154140601.1 or WP_154139678.1 | -
rxn00946_c0: Palmitoyl-CoA:oxygen 2-oxidoreductase | FAD + H+ + Palmitoyl-CoA <-> FADH2 + (2E)-Hexadecenoyl-CoA | cytosol | 1.3.3.6, 1.3.8.9, 1.3.99.- | WP_106142949.1 or WP_154139840.1 or WP_154139434.1 | -
rxn03251_c0: Hexanoyl-CoA:(acceptor) 2,3-oxidoreductase | FAD + H+ + Hexanoyl-CoA <-> (2E)-Hexenoyl-CoA + FADH2 | cytosol | 1.3.3.6, 1.3.8.1, 1.3.99.- | WP_106142949.1 or WP_154139840.1 or WP_154139434.1 | -